712411.0 (lanl/friendlyNets): glycine biosynthesis II
Organism: Olsenella sp. oral taxon 807
3 reactions.
The model file names no subsystems; reactions are grouped by the subsystem or pathway that their identifiers have in BiGG, VMH, KEGG or MetaCyc, so a group may be only a fragment of its pathway.

reaction | equation | compartment | EC | gene rule | PMID
rxn25042_c0: RXN-8629 | DIHYDROLIPOYL-GCVH + NAD => PROTEIN-LIPOYLLYSINE + NADH + H+ | cytosol | 1.8.1.4 | - | -
rxn19764_c0: glycine:H-protein-lipoyllysine oxidoreductase (decarboxylating, acceptor-amino-methylating) | Glycine + H+ + PROTEIN-LIPOYLLYSINE => CO2 + AMINOMETHYLDIHYDROLIPOYL-GCVH | cytosol | 1.4.4.2 | - | -
rxn19766_c0: [protein]-8-S-aminomethyldihydrolipoyllysine:tetrahydrofolate aminomethyltransferase (ammonia-forming) | AMINOMETHYLDIHYDROLIPOYL-GCVH + Tetrahydrofolate => NH3 + 5-10-Methylenetetrahydrofolate + DIHYDROLIPOYL-GCVH | cytosol | 2.1.2.10 | - | -